Biotin metabolism in Pseudomonas aeruginosa DK2
Subsystem of AGORA2 Pseudomonas aeruginosa DK2, a genome-scale metabolic model of Pseudomonas aeruginosa DK2, version 2.01. It holds 20 reactions and 15 genes.
Reactions are grouped by the subsystem they have in other AGORA2 strains.

1. 8-amino-7-oxononanoate synthase, EC 2.3.1.47
   L-alanine + H+ + Pimeloyl-CoA <-> 8-Amino-7-oxononanoate + CO2 + CoA  (cytoplasm)
   MetaNetX MNXR733

2. adenosylmethionine-8-amino-7-oxononanoate transaminase, EC 2.6.1.62
   8-Amino-7-oxononanoate + S-Adenosyl-L-methionine <-> S-Adenosyl-4-methylthio-2-oxobutanoate + 7,8-Diaminononanoate  (cytoplasm)
   Genes: 1093787.3.226.peg or 1093787.3.437.peg
   MetaNetX MNXR700

3. dethiobiotin synthase, EC 6.3.3.3
   ATP + CO2 + 7,8-Diaminononanoate -> ADP + Dethiobiotin + 3 H+ + phosphate  (cytoplasm)
   Genes: 1093787.3.526.peg
   MetaNetX MNXR1455

4. Biotin synthase, EC 2.8.1.6
   S-Adenosyl-L-methionine + Dethiobiotin + Sulfur -> Biotin + 5-Deoxyadenosine + H+ + L-methionine  (cytoplasm)
   Genes: 1093787.3.522.peg
   MetaNetX MNXR81823

5. Biotin-amide amidohydrolase
   Biotin amide + H2O <-> Biotin + Ammonium  (cytoplasm)
   Genes: WP_003100077.1 or PADK2_RS28685 or WP_003117177.1 or PADK2_RS27550

6. Biotin-[Acetyl Coenzyme A-Carboxylase] Ligase, EC 6.2.1.11, 6.3.4.10, 6.3.4.11, 6.3.4.15, 6.3.4.9
   ATP + Biotin + H+ -> Biotinyl-5-AMP + Diphosphate  (cytoplasm)
   Genes: PADK2_RS02500 or PADK2_RS14820
   Rhea 31118; KEGG R01074; MetaNetX MNXR96208

7. biotin-[acetyl-CoA-carboxylase] ligase, irreversible, EC 6.2.1.11, 6.3.4.9, 6.3.4.10, 6.3.4.11, 6.3.4.15
   Biotinyl-5-AMP + Diphosphate -> ATP + Biotin + H+  (cytoplasm)
   Genes: PADK2_RS02500 or PADK2_RS14820
   MetaNetX MNXR934

8. Holocarboxylase Synthestase (Biotin Protein Ligase)
   Apocarboxylase (Lys residue) + Biotinyl-5-AMP -> AMP + Holocarboxylase (biotin covalent bound to Lys residue of apoC) + H+  (cytoplasm)
   Genes: PADK2_RS02500 or PADK2_RS14820
   MetaNetX MNXR96332

9. biotin-carboxyl-carrier-protein:carbon-dioxide ligase (ADP-forming)
   Holocarboxylase (biotin covalent bound to Lys residue of apoC) + ATP + Bicarbonate -> ADP + Carboxybiotin-carboxyl-carrier protein + H+ + phosphate  (cytoplasm)
   Genes: (PADK2_RS25715 and PADK2_RS25720 and unknown gene and PADK2_RS03320) or WP_003117624.1

10. Biotinidase (Biotin), EC 3.5.1.12
   Biocytin + H2O -> Biotin + L-lysine  (cytoplasm)
   Genes: PADK2_RS27550 or WP_003117177.1 or PADK2_RS28685 or WP_003100077.1
   MetaNetX MNXR96331

11. Malonyl-CoA methyltransferase BioC, EC 2.1.1.197
   S-Adenosyl-L-methionine + Malonyl-CoA -> S-Adenosyl-L-homocysteine + Malonyl-CoA methyl ester  (cytoplasm)

12. Malonyl-CoA condensation catalyzed by FabH
   H+ + Malonyl-[acyl-carrier protein] + Malonyl-CoA methyl ester -> 3-ketoglutaryl-ACP methyl ester + CO2 + CoA  (cytoplasm)

13. 3-ketoacyl-ACP-reductase (FabG)
   3-ketoglutaryl-ACP methyl ester + H+ + NADPH -> 3-hydroxyglutaryl-ACP methyl ester + NADP+  (cytoplasm)

14. 3-hydroxyacyl-ACP-dehydratase (FabZ)
   3-hydroxyglutaryl-ACP methyl ester -> Enoylglutaryl-ACP methyl ester + H2O  (cytoplasm)

15. Enoyl-ACP-reductase (FabI)
   Enoylglutaryl-ACP methyl ester + H+ + NADPH -> Glutaryl-ACP methyl ester + NADP+  (cytoplasm)

16. Glutaryl-ACP condensation catalyzed by FabB or FabF
   Glutaryl-ACP methyl ester + H+ + Malonyl-[acyl-carrier protein] -> 3-ketopimeloyl-ACP methyl ester + acyl carrier protein + CO2  (cytoplasm)

17. 3-ketoacyl-ACP-reductase (FabG)
   3-ketopimeloyl-ACP methyl ester + H+ + NADPH -> 3-hydroxypimeloyl-ACP methyl ester + NADP+  (cytoplasm)

18. 3-hydroxyacyl-ACP-dehydratase (FabZ)
   3-hydroxypimeloyl-ACP methyl ester -> Enoylpimeloyl-ACP methyl ester + H2O  (cytoplasm)

19. Enoyl-ACP-reductase (FabI)
   Enoylpimeloyl-ACP methyl ester + H+ + NADPH -> NADP+ + Pimeloyl-ACP methyl ester  (cytoplasm)

20. Cleavage of ester from pimeloyl-ACP methyl ester (BioH), EC 3.1.1.85
   H2O + Pimeloyl-ACP methyl ester -> H+ + methanol + Pimeloyl-ACP  (cytoplasm)
   Genes: 1093787.3.524_4.peg